# Cardiolipin Biosynthesis CL(i-12:0/15:0/23:0/a-25:0) (SMP0679530)

Organism: Rattus norvegicus
Category: Metabolite Pathway / Metabolic
Propagated by homology from SMP0232441

## Description
Cardiolipin (CL) is an important component of the inner mitochondrial membrane where it constitutes about 20% of the total lipid composition. It is essential for the optimal function of numerous enzymes that are involved in mitochondrial energy metabolism (Wikipedia). Cardiolipin biosynthesis occurs mainly in the mitochondria, but there also exists an alternative synthesis route for CDP-diacylglycerol that takes place in the endoplasmic reticulum. This second route may supplement this pathway. All membrane-localized enzymes are coloured dark green in the image. First, dihydroxyacetone phosphate (or glycerone phosphate) from glycolysis is used by the cytosolic enzyme glycerol-3-phosphate dehydrogenase [NAD(+)] to synthesize sn-glycerol 3-phosphate. Second, the mitochondrial outer membrane enzyme glycerol-3-phosphate acyltransferase esterifies an acyl-group to the sn-1 position of sn-glycerol 3-phosphate to form 1-acyl-sn-glycerol 3-phosphate (lysophosphatidic acid or LPA). Third, the enzyme 1-acyl-sn-glycerol-3-phosphate acyltransferase converts LPA into phosphatidic acid (PA or 1,2-diacyl-sn-glycerol 3-phosphate) by esterifying an acyl-group to the sn-2 position of the glycerol backbone. PA is then transferred to the inner mitochondrial membrane to continue cardiolipin synthesis. Fourth, magnesium-dependent phosphatidate cytidylyltransferase catalyzes the conversion of PA into CDP-diacylglycerol. Fifth, CDP-diacylglycerol--glycerol-3-phosphate 3-phosphatidyltransferase synthesizes phosphatidylglycerophosphate (PGP). Sixth, phosphatidylglycerophosphatase and protein-tyrosine phosphatase dephosphorylates PGP to form phosphatidylglycerol (PG). Last, cardiolipin synthase catalyzes the synthesis of cardiolipin by transferring a phosphatidyl group from a second CDP-diacylglycerol to PG. It requires a divalent metal cation cofactor.

## References
PMID 15057822, PMID 22673903, PMID 15489334, PMID 15632090